One subsystem of 947 (emmaatlls/git_repository_emma), a genome-scale metabolic model of an organism or community that the file does not name: 98 reactions and 48 genes.
The model file names no subsystems; reactions are grouped by the subsystem or pathway that their identifiers have in BiGG, VMH, KEGG or MetaCyc, so a group may be only a fragment of its pathway.

1. 6 Phospho D gluconate transport inout via proton symport
   6-Phospho-D-gluconate [extracellular space] + H+ [extracellular space] <-> 6-Phospho-D-gluconate [cytosol] + H+ [cytosol]

2. N-Acetyl-D-glucosamine transport via PEP:Pyr PTS
   N-Acetyl-D-glucosamine [extracellular space] + Phosphoenolpyruvate [cytosol] -> N-Acetyl-D-glucosamine 6-phosphate [cytosol] + Pyruvate [cytosol]
   Genes: BCAAOG_01172 or (BCAAOG_02288 and BCAAOG_02517)

3. Galactose transport via PTS
   D-Galactose [extracellular space] + Phosphoenolpyruvate [cytosol] <-> D-Galactose 6-phosphate [cytosol] + Pyruvate [cytosol]

4. Acetoin transport via ABC system
   R Acetoin [extracellular space] + ATP [cytosol] + H2O [cytosol] -> R Acetoin [cytosol] + ADP [cytosol] + H+ [cytosol] + Phosphate [cytosol]
   Genes: BCAAOG_00799

5. Dipeptide transport via ABC system ala-gln
   Ala-Gln [extracellular space] + ATP [cytosol] + H2O [cytosol] -> ADP [cytosol] + Ala-Gln [cytosol] + H+ [cytosol] + Phosphate [cytosol]
   Genes: BCAAOG_00794

6. Dipeptide transport via ABC system ala-gly
   L-alanylglycine [extracellular space] + ATP [cytosol] + H2O [cytosol] -> ADP [cytosol] + L-alanylglycine [cytosol] + H+ [cytosol] + Phosphate [cytosol]
   Genes: BCAAOG_00794

7. Dipeptide transport via ABC system ala-his
   Ala-His [extracellular space] + ATP [cytosol] + H2O [cytosol] -> ADP [cytosol] + Ala-His [cytosol] + H+ [cytosol] + Phosphate [cytosol]
   Genes: BCAAOG_00794

8. Dipeptide transport via ABC system ala-leu
   Ala-Leu [extracellular space] + ATP [cytosol] + H2O [cytosol] -> ADP [cytosol] + Ala-Leu [cytosol] + H+ [cytosol] + Phosphate [cytosol]
   Genes: BCAAOG_00794

9. Dipeptide transport via ABC system ala-thr
   Ala-L-Thr-L [extracellular space] + ATP [cytosol] + H2O [cytosol] -> ADP [cytosol] + Ala-L-Thr-L [cytosol] + H+ [cytosol] + Phosphate [cytosol]
   Genes: BCAAOG_00794

10. Arbutin transport via PEPPyr PTS
   Arbutin [extracellular space] + Phosphoenolpyruvate [cytosol] -> Arbutin 6-phosphate [cytosol] + Pyruvate [cytosol]
   Genes: BCAAOG_02288

11. L-arabinose transport via ABC system, EC 3.6.3.17
   L-Arabinose [extracellular space] + ATP [cytosol] + H2O [cytosol] -> ADP [cytosol] + L-Arabinose [cytosol] + H+ [cytosol] + Phosphate [cytosol]
   Genes: BCAAOG_03450

12. L-arabinose transport via proton symport
   L-Arabinose [extracellular space] + H+ [extracellular space] -> L-Arabinose [cytosol] + H+ [cytosol]
   Genes: BCAAOG_01054

13. L aspartate reversible transport via proton symport
   L-Aspartate [extracellular space] + H+ [extracellular space] -> L-Aspartate [cytosol] + H+ [cytosol]
   Genes: BCAAOG_03616

14. Cadminum transport out via antiport
   Cadmium [cytosol] + H+ [extracellular space] + Potassium [extracellular space] -> Cadmium [extracellular space] + H+ [cytosol] + Potassium [cytosol]
   Genes: BCAAOG_00859

15. Choline transport via ABC system
   ATP [cytosol] + Choline [extracellular space] + H2O [cytosol] -> ADP [cytosol] + Choline [cytosol] + H+ [cytosol] + Phosphate [cytosol]
   Genes: BCAAOG_01915 or (BCAAOG_01914 and BCAAOG_01915)

16. Citrate transport in via Ca complex
   Calcium [extracellular space] + Citrate [extracellular space] + H+ [extracellular space] -> Calcium [cytosol] + Citrate [cytosol] + H+ [cytosol]

17. Cobalt transport via ABC system
   ATP [cytosol] + Co2+ [extracellular space] + H2O [cytosol] -> ADP [cytosol] + Co2+ [cytosol] + H+ [cytosol] + Phosphate [cytosol]
   Genes: BCAAOG_03233

18. L-carnitine transport via ABC system
   ATP [cytosol] + L-Carnitine [extracellular space] + H2O [cytosol] -> ADP [cytosol] + L-Carnitine [cytosol] + H+ [cytosol] + Phosphate [cytosol]
   Genes: BCAAOG_01915

19. Chromate transport out via proton antiport
   Chromate [cytosol] + H+ [extracellular space] -> Chromate [extracellular space] + H+ [cytosol]

20. Cytosine transport in via proton symport
   Cytosine [extracellular space] + H+ [extracellular space] -> Cytosine [cytosol] + H+ [cytosol]
   Genes: BCAAOG_03427

21. Cytidine transport in via proton symport
   Cytidine [extracellular space] + H+ [extracellular space] -> Cytidine [cytosol] + H+ [cytosol]
   Genes: BCAAOG_02306

22. Copper export via ATPase, EC 3.6.3.4
   ATP [cytosol] + Copper [cytosol] + H2O [cytosol] -> ADP [cytosol] + Copper [extracellular space] + H+ [cytosol] + Phosphate [cytosol]
   Genes: BCAAOG_00987 or BCAAOG_01265

23. Dextrin transport in via proton symport
   Dextrin [extracellular space] + H+ [extracellular space] -> Dextrin [cytosol] + H+ [cytosol]

24. Dipeptide transport via ABC system  ala asp
   Ala L asp L [extracellular space] + ATP [cytosol] + H2O [cytosol] -> ADP [cytosol] + Ala L asp L [cytosol] + H+ [cytosol] + Phosphate [cytosol]
   Genes: BCAAOG_00794

25. Dipeptide transport via ABC system  gly glu
   ATP [cytosol] + Gly glu L [extracellular space] + H2O [cytosol] -> ADP [cytosol] + Gly glu L [cytosol] + H+ [cytosol] + Phosphate [cytosol]
   Genes: BCAAOG_00794

26. Dipeptide transport via ABC system  met ala
   ATP [cytosol] + H2O [cytosol] + Met L ala L C8H16N2O3S [extracellular space] -> ADP [cytosol] + H+ [cytosol] + Met L ala L C8H16N2O3S [cytosol] + Phosphate [cytosol]
   Genes: BCAAOG_00794

27. Dipeptide transport via ABC system  gly asp
   ATP [cytosol] + Gly asp L [extracellular space] + H2O [cytosol] -> ADP [cytosol] + Gly asp L [cytosol] + H+ [cytosol] + Phosphate [cytosol]
   Genes: BCAAOG_00794

28. Dipeptide transport via ABC system  gly pro L
   ATP [cytosol] + Gly pro L C7H12N2O3 [extracellular space] + H2O [cytosol] -> ADP [cytosol] + Gly pro L C7H12N2O3 [cytosol] + H+ [cytosol] + Phosphate [cytosol]
   Genes: BCAAOG_00794

29. Dipeptide transport via ABC system  cgly
   ATP [cytosol] + Cys Gly [extracellular space] + H2O [cytosol] -> ADP [cytosol] + Cys Gly [cytosol] + H+ [cytosol] + Phosphate [cytosol]
   Genes: BCAAOG_00794

30. Dipeptide transport via ABC system  ala glu
   Ala L glu L [extracellular space] + ATP [cytosol] + H2O [cytosol] -> ADP [cytosol] + Ala L glu L [cytosol] + H+ [cytosol] + Phosphate [cytosol]
   Genes: BCAAOG_00794

31. Dipeptide transport via ABC system  gly asn
   ATP [cytosol] + Gly asn L [extracellular space] + H2O [cytosol] -> ADP [cytosol] + Gly asn L [cytosol] + H+ [cytosol] + Phosphate [cytosol]
   Genes: BCAAOG_00794

32. Iron (II) transport via ABC system
   ATP [cytosol] + Fe2+ [extracellular space] + H2O [cytosol] -> ADP [cytosol] + Fe2+ [cytosol] + H+ [cytosol] + Phosphate [cytosol]
   Genes: BCAAOG_01573 or BCAAOG_03114

33. D-fructose transport via PEP:Pyr PTS
   D-Fructose [extracellular space] + Phosphoenolpyruvate [cytosol] -> D-Fructose 1-phosphate [cytosol] + Pyruvate [cytosol]
   Genes: BCAAOG_01714 or BCAAOG_02518 or (BCAAOG_02288 and BCAAOG_02517) or (BCAAOG_01714 and BCAAOG_02288 and BCAAOG_02517)

34. D-fructose transport in via proton symport (periplasm)
   D-Fructose [periplasm] + H+ [periplasm] -> D-Fructose [cytosol] + H+ [cytosol]
   Genes: BCAAOG_02148

35. D-galactonate transport via proton symport, reversible
   D-Galactonate [extracellular space] + H+ [extracellular space] -> D-Galactonate [cytosol] + H+ [cytosol]
   Genes: BCAAOG_03276

36. Galactitol transport via PEP:Pyr PTS
   Galactitol [extracellular space] + Phosphoenolpyruvate [cytosol] -> Galactitol 1-phosphate [cytosol] + Pyruvate [cytosol]
   Genes: BCAAOG_02288 and BCAAOG_02517

37. D-galacturonate transport via proton symport, reversible
   D-Galacturonate [extracellular space] + H+ [extracellular space] -> D-Galacturonate [cytosol] + H+ [cytosol]
   Genes: BCAAOG_01204

38. D galactose transport in via proton symport
   D-Galactose [extracellular space] + H+ [extracellular space] -> D-Galactose [cytosol] + H+ [cytosol]
   Genes: BCAAOG_03001

39. D-glucuronate transport via proton symport, reversible
   D-Glucuronate [extracellular space] + H+ [extracellular space] -> D-Glucuronate [cytosol] + H+ [cytosol]
   Genes: BCAAOG_01030 or BCAAOG_01204

40. D-glucose transport via ABC system, EC 3.6.3.17
   ATP [cytosol] + D-Glucose [extracellular space] + H2O [cytosol] -> ADP [cytosol] + D-Glucose [cytosol] + H+ [cytosol] + Phosphate [cytosol]
   Genes: BCAAOG_03451 or BCAAOG_03452 or (BCAAOG_03450 and BCAAOG_03451 and BCAAOG_03452)

41. D-glucose transport via PEP:Pyr PTS
   D-Glucose [extracellular space] + Phosphoenolpyruvate [cytosol] -> D-Glucose 6-phosphate [cytosol] + Pyruvate [cytosol]
   Genes: BCAAOG_02288 and BCAAOG_02517

42. L-glutamine transport via ABC system, EC 3.6.3.21
   ATP [cytosol] + L-Glutamine [extracellular space] + H2O [cytosol] -> ADP [cytosol] + L-Glutamine [cytosol] + H+ [cytosol] + Phosphate [cytosol]
   Genes: BCAAOG_01008

43. Glucan transport via ATP transporter
   ATP [cytosol] + Beta-1,3/1,4-glucan (Barley, n=6, Glc beta1->3,4 Glc) [extracellular space] + H2O [cytosol] -> ADP [cytosol] + Beta-1,3/1,4-glucan (Barley, n=6, Glc beta1->3,4 Glc) [cytosol] + H+ [cytosol] + Phosphate [cytosol]

44. Glucan transport via ATP transporter
   ATP [cytosol] + Beta-1,3/1,4-glucan (Barley, n=4, Glc beta1->3,4 Glc) [extracellular space] + H2O [cytosol] -> ADP [cytosol] + Beta-1,3/1,4-glucan (Barley, n=4, Glc beta1->3,4 Glc) [cytosol] + H+ [cytosol] + Phosphate [cytosol]

45. L glutamate transport via proton symport  reversible
   L-Glutamate [extracellular space] + H+ [extracellular space] -> L-Glutamate [cytosol] + H+ [cytosol]
   Genes: BCAAOG_00590 or BCAAOG_03616

46. Na+/glutamate symport
   L-Glutamate [extracellular space] + Sodium [extracellular space] -> L-Glutamate [cytosol] + Sodium [cytosol]
   Genes: BCAAOG_03616

47. Glycine betaine transport via ABC system
   ATP [cytosol] + Glycine betaine [extracellular space] + H2O [cytosol] -> ADP [cytosol] + Glycine betaine [cytosol] + H+ [cytosol] + Phosphate [cytosol]
   Genes: BCAAOG_01915 or (BCAAOG_01914 and BCAAOG_01915)

48. Gly-Cys ABC transporters
   ATP [cytosol] + Gly-Cys [extracellular space] + H2O [cytosol] -> ADP [cytosol] + Gly-Cys [cytosol] + Phosphate [cytosol]
   Genes: BCAAOG_00794

49. Dipeptide transport via ABC system gly-gln
   ATP [cytosol] + Gly-Gln [extracellular space] + H2O [cytosol] -> ADP [cytosol] + Gly-Gln [cytosol] + H+ [cytosol] + Phosphate [cytosol]
   Genes: BCAAOG_00794

50. Tripeptide transport
   ATP [cytosol] + Glycine-glycine-glutamine tripeptide [extracellular space] + H2O [cytosol] -> ADP [cytosol] + Glycine-glycine-glutamine tripeptide [cytosol] + H+ [cytosol] + Phosphate [cytosol]
   Genes: BCAAOG_00794

51. Gly-Leu ABC transporters
   ATP [cytosol] + Gly-Leu [extracellular space] + H2O [cytosol] -> ADP [cytosol] + Gly-Leu [cytosol] + Phosphate [cytosol]
   Genes: BCAAOG_00794

52. Dipeptide transport via ABC system gly-met
   ATP [cytosol] + Gly-Met [extracellular space] + H2O [cytosol] -> ADP [cytosol] + Gly-Met [cytosol] + H+ [cytosol] + Phosphate [cytosol]
   Genes: BCAAOG_00794

53. Gly-Phe ABC transporters
   ATP [cytosol] + Gly-Phe [extracellular space] + H2O [cytosol] -> ADP [cytosol] + Gly-Phe [cytosol] + Phosphate [cytosol]
   Genes: BCAAOG_00794

54. Gly-Try ABC transporters
   ATP [cytosol] + Gly-Tyr [extracellular space] + H2O [cytosol] -> ADP [cytosol] + Gly-Tyr [cytosol] + Phosphate [cytosol]
   Genes: BCAAOG_00794

55. H2s transport (diffusion)
   Hydrogen sulfide [cytosol] <-> Hydrogen sulfide [extracellular space]
   Genes: none (spontaneous)

56. Heme transport via ABC system, EC 3.6.3.41
   ATP [cytosol] + H2O [cytosol] + Protoheme [extracellular space] -> ADP [cytosol] + H+ [cytosol] + Protoheme [cytosol] + Phosphate [cytosol]
   Genes: BCAAOG_01911

57. Ydroxyphenylacetate transport in via proton symporter
   4-Hydroxyphenylacetate [extracellular space] + H+ [extracellular space] -> 4-Hydroxyphenylacetate [cytosol] + H+ [cytosol]
   Genes: BCAAOG_00286

58. Inositol transport in via ABC transport
   ATP [cytosol] + H2O [cytosol] + Myo-Inositol [extracellular space] -> ADP [cytosol] + H+ [cytosol] + Myo-Inositol [cytosol] + Phosphate [cytosol]
   Genes: BCAAOG_01849

59. Potassium ABC transporter, EC 3.6.3.10, 3.6.3.12
   ATP [cytosol] + H2O [cytosol] + Potassium [extracellular space] -> ADP [cytosol] + H+ [cytosol] + Potassium [cytosol] + Phosphate [cytosol]
   Genes: BCAAOG_01230 or (BCAAOG_01229 and BCAAOG_01230 and BCAAOG_01231)

60. Lactose transport via ABC system (import)
   ATP [cytosol] + H2O [cytosol] + Lactose [extracellular space] -> ADP [cytosol] + H+ [cytosol] + Lactose [cytosol] + Phosphate [cytosol]
   Genes: BCAAOG_03451 or (BCAAOG_03450 and BCAAOG_03451)

61. L-leucine transport in via sodium symport
   L-Leucine [periplasm] + Sodium [periplasm] <-> L-Leucine [cytosol] + Sodium [cytosol]

62. Laminoribiose transport via ABC-transporter
   ATP [cytosol] + H2O [cytosol] + Laminaribiose [extracellular space] -> ADP [cytosol] + H+ [cytosol] + Laminaribiose [cytosol] + Phosphate [cytosol]

63. Tripeptide transport
   ATP [cytosol] + H2O [cytosol] + Lysine-glutamine-glycine tripeptide [extracellular space] -> ADP [cytosol] + H+ [cytosol] + Lysine-glutamine-glycine tripeptide [cytosol] + Phosphate [cytosol]
   Genes: BCAAOG_00794

64. MALTHPabc
   ATP [cytosol] + H2O [cytosol] + Maltoheptaose [extracellular space] -> ADP [cytosol] + H+ [cytosol] + Maltoheptaose [cytosol] + Phosphate [cytosol]
   Genes: BCAAOG_03452

65. Maltohexaose transport via ABC system
   ATP [cytosol] + H2O [cytosol] + Maltohexaose [extracellular space] -> ADP [cytosol] + H+ [cytosol] + Maltohexaose [cytosol] + Phosphate [cytosol]
   Genes: BCAAOG_03452

66. Maltotriose transport via ABC system, EC 3.6.3
   ATP [cytosol] + H2O [cytosol] + Maltotriose [extracellular space] -> ADP [cytosol] + H+ [cytosol] + Maltotriose [cytosol] + Phosphate [cytosol]
   Genes: BCAAOG_03452

67. Maltose transport via ABC system, EC 3.6.3.19
   ATP [cytosol] + H2O [cytosol] + Maltose [extracellular space] -> ADP [cytosol] + H+ [cytosol] + Maltose [cytosol] + Phosphate [cytosol]
   Genes: BCAAOG_03451 or BCAAOG_03452 or (BCAAOG_03450 and BCAAOG_03451 and BCAAOG_03452)

68. D-mannose transport via PEP:Pyr PTS
   D-Mannose [extracellular space] + Phosphoenolpyruvate [cytosol] -> D-Mannose 6-phosphate [cytosol] + Pyruvate [cytosol]
   Genes: BCAAOG_01714 or BCAAOG_02518 or (BCAAOG_02288 and BCAAOG_02517)

69. D-methionine transport via ABC system
   ATP [cytosol] + H2O [cytosol] + D-Methionine [extracellular space] -> ADP [cytosol] + H+ [cytosol] + D-Methionine [cytosol] + Phosphate [cytosol]
   Genes: BCAAOG_01566

70. Magnesium transport in/out via permease (no H+)
   Magnesium [cytosol] <-> Magnesium [extracellular space]
   Genes: BCAAOG_01367 or BCAAOG_01598

71. Mannitol transport via PEP:Pyr PTS
   D-Mannitol [extracellular space] + Phosphoenolpyruvate [cytosol] -> D-Mannitol 1-phosphate [cytosol] + Pyruvate [cytosol]
   Genes: BCAAOG_02288 and BCAAOG_02517

72. Manganese transport via ABC system, EC 3.6.3.35
   ATP [cytosol] + H2O [cytosol] + Manganese [extracellular space] -> ADP [cytosol] + H+ [cytosol] + Manganese [cytosol] + Phosphate [cytosol]
   Genes: BCAAOG_03033

73. Phosphate transport via ABC system, EC 3.6.3.27
   ATP [cytosol] + H2O [cytosol] + Phosphate [extracellular space] -> ADP [cytosol] + H+ [cytosol] + 2 Phosphate [cytosol]
   Genes: BCAAOG_02775 or (BCAAOG_02775 and BCAAOG_02776 and BCAAOG_02777)

74. Tripeptide transport
   ATP [cytosol] + H2O [cytosol] + Serine-glutamine-glycine tripeptide [extracellular space] -> ADP [cytosol] + H+ [cytosol] + Phosphate [cytosol] + Serine-glutamine-glycine tripeptide [cytosol]
   Genes: BCAAOG_00794

75. SKMt2
   H+ [extracellular space] + Shikimate [extracellular space] -> H+ [cytosol] + Shikimate [cytosol]
   Genes: BCAAOG_03368

76. Siderophore Mediated Iron Acquisition: Staphyloferrin B transport via ABC
   ATP [cytosol] + H2O [cytosol] + Iron bound extracellular staphyloferrin A [extracellular space] -> ADP [cytosol] + Fe2+ [cytosol] + H+ [cytosol] + Phosphate [cytosol] + Staphyloferrin A [cytosol]
   Genes: BCAAOG_03114

77. Siderophore Mediated Iron Acquisition: Staphyloferrin A export
   ATP [cytosol] + H2O [cytosol] + Staphyloferrin A [cytosol] -> ADP [cytosol] + H+ [cytosol] + Phosphate [cytosol] + Staphyloferrin A [extracellular space]
   Genes: BCAAOG_03114

78. STFRNAt
   Staphyloferrin A [cytosol] -> Staphyloferrin A [extracellular space]
   Genes: BCAAOG_03299

79. Sulfate transport in via proton symport
   H+ [extracellular space] + Sulfate [extracellular space] -> H+ [cytosol] + Sulfate [cytosol]
   Genes: BCAAOG_00616 or BCAAOG_00846

80. Sucrose transport via PEP:Pyr PTS
   Phosphoenolpyruvate [cytosol] + Sucrose [extracellular space] -> Pyruvate [cytosol] + Sucrose 6-phosphate [cytosol]
   Genes: BCAAOG_02288 and BCAAOG_02517

81. Sulfate transport via ABC system, EC 3.6.3.25
   ATP [cytosol] + H2O [cytosol] + Sulfate [extracellular space] -> ADP [cytosol] + H+ [cytosol] + Phosphate [cytosol] + Sulfate [cytosol]
   Genes: BCAAOG_01915 or BCAAOG_02347

82. Sulfur diffusion
   Sulfur [extracellular space] <-> Sulfur [cytosol]
   Genes: none (spontaneous)

83. Thymidine transport in via proton symport
   H+ [extracellular space] + Thymidine [extracellular space] -> H+ [cytosol] + Thymidine [cytosol]
   Genes: BCAAOG_02306

84. Trehalose  transport via ABC system
   ATP [cytosol] + H2O [cytosol] + Trehalose [extracellular space] -> ADP [cytosol] + H+ [cytosol] + Phosphate [cytosol] + Trehalose [cytosol]
   Genes: BCAAOG_03452

85. Trehalose transport via PEP:Pyr PTS, EC 2.7.1.69
   Phosphoenolpyruvate [cytosol] + Trehalose [extracellular space] -> Pyruvate [cytosol] + Alpha,alpha'-Trehalose 6-phosphate [cytosol]
   Genes: BCAAOG_02288 and BCAAOG_02517

86. Thiosulfate transport via ABC system, EC 3.6.3.25
   ATP [cytosol] + H2O [cytosol] + Thiosulfate [extracellular space] -> ADP [cytosol] + H+ [cytosol] + Phosphate [cytosol] + Thiosulfate [cytosol]
   Genes: BCAAOG_01915

87. Xylotriose ABC transport
   ATP [cytosol] + H2O [cytosol] + Xylotriose [extracellular space] -> ADP [cytosol] + H+ [cytosol] + Phosphate [cytosol] + Xylotriose [cytosol]

88. Oligo-xylan ABC transport
   ATP [cytosol] + H2O [cytosol] + Xylan (4 backbone units, 1 glcur side chain) [extracellular space] -> ADP [cytosol] + H+ [cytosol] + Phosphate [cytosol] + Xylan (4 backbone units, 1 glcur side chain) [cytosol]

89. Xylobiose ABC transport
   ATP [cytosol] + H2O [cytosol] + Xylobiose [extracellular space] -> ADP [cytosol] + H+ [cytosol] + Phosphate [cytosol] + Xylobiose [cytosol]

90. D-ribose transport via ABC system, EC 3.6.3.17
   ATP [cytosol] + H2O [cytosol] + D-Ribose [extracellular space] -> ADP [cytosol] + H+ [cytosol] + Phosphate [cytosol] + D-Ribose [cytosol]
   Genes: BCAAOG_02242 or BCAAOG_03451 or BCAAOG_03452 or (BCAAOG_03450 and BCAAOG_03451 and BCAAOG_03452)

91. D ribose transport out via ABC system
   ATP [cytosol] + H2O [cytosol] + D-Ribose [cytosol] -> ADP [cytosol] + H+ [cytosol] + Phosphate [cytosol] + D-Ribose [extracellular space]
   Genes: BCAAOG_02242

92. Zinc transport out via antiport
   H+ [extracellular space] + Potassium [extracellular space] + Zinc [cytosol] -> H+ [cytosol] + Potassium [cytosol] + Zinc [extracellular space]
   Genes: BCAAOG_00859

93. Zinc transport via ABC system, EC 3.6.3.5
   ATP [cytosol] + H2O [cytosol] + Zinc [extracellular space] -> ADP [cytosol] + H+ [cytosol] + Phosphate [cytosol] + Zinc [cytosol]
   Genes: BCAAOG_02347

Boundary reactions, extracellular space, both ways: Guanosine 3 phosphate; Methanethiol; Chloride.

Boundary reactions, cytosol, both ways: Arsenite; Hydrogen.

Genes: BCAAOG_01172, BCAAOG_02288, BCAAOG_02517, BCAAOG_00799, BCAAOG_00794, BCAAOG_03450, BCAAOG_01054, BCAAOG_03616, BCAAOG_00859, BCAAOG_01915, BCAAOG_01914, BCAAOG_03233, BCAAOG_03427, BCAAOG_02306, BCAAOG_00987, BCAAOG_01265, BCAAOG_01573, BCAAOG_03114, BCAAOG_01714, BCAAOG_02518, BCAAOG_02148, BCAAOG_03276, BCAAOG_01204, BCAAOG_03001, BCAAOG_01030, BCAAOG_03451, BCAAOG_03452, BCAAOG_01008, BCAAOG_00590, BCAAOG_01911, BCAAOG_00286, BCAAOG_01849, BCAAOG_01230, BCAAOG_01229, BCAAOG_01231, BCAAOG_01566, BCAAOG_01367, BCAAOG_01598, BCAAOG_03033, BCAAOG_02775, BCAAOG_02776, BCAAOG_02777, BCAAOG_02242, BCAAOG_03368, BCAAOG_00616, BCAAOG_00846, BCAAOG_03299, BCAAOG_02347

Subsystem: Transport